Histidine metabolism in an organism or community that the file does not name
Subsystem of SRR9205866.asm1 (Gibbons-Lab/2021_microbiome_course_data), a genome-scale metabolic model of an organism or community that the file does not name. It holds 18 reactions and 16 genes.
The model file names no subsystems; reactions are grouped by the subsystem or pathway that their identifiers have in BiGG, VMH, KEGG or MetaCyc, so a group may be only a fragment of its pathway.

- N-Formyl-L-glutamate + H2O → Formate + L-Glutamate + H+ in the cytosol. N-Formyl-L-glutamate amidohydrolase (EC 3.5.1.68), no gene assigned. Rhea 12476, 12477; KEGG R00525; MetaNetX MNXR101945.
- L-Glutamate + 3-(Imidazol-4-yl)-2-oxopropyl phosphate → 2-Oxoglutarate + L-Histidinol phosphate in the cytosol. Histidinol-phosphate transaminase (EC 2.6.1.9), encoded by k141_28_29 or k141_31_36 or k141_67_12 or (k141_28_29 and k141_67_12). Rhea 23744, 23745; KEGG R03243; MetaNetX MNXR95852.
- H2O + L-Histidinol phosphate → L-Histidinol + Phosphate in the cytosol. Histidinol-phosphatase (EC 3.1.3.15), encoded by k141_31_35 or k141_63_76. Rhea 14465, 14466; KEGG R03013; MetaNetX MNXR100642.
- H2O + L-Histidinol + 2 Nicotinamide adenine dinucleotide → 3 H+ + L-Histidine + 2 Nicotinamide adenine dinucleotide - reduced in the cytosol. Histidinol dehydrogenase, cytosol (EC 1.1.1.23), encoded by k141_31_37. Rhea 20641, 20642; KEGG R01158; MetaNetX MNXR100587.
- L-Histidine → Ammonium + Urocanate in the cytosol. Histidase r (EC 4.3.1.3), encoded by k141_107_50. Rhea 21232, 21233; KEGG R01168; MetaNetX MNXR100639.
- H2O + Urocanate → 4-Imidazolone-5-propanoate in the cytosol. Urocanase (EC 4.2.1.49), encoded by k141_107_54. Rhea 13101, 13102; KEGG R02914; MetaNetX MNXR105150.
- 4-Imidazolone-5-propanoate + H2O → N-Formimidoyl-L-glutamate in the cytosol. Imidazolonepropionase (EC 3.5.2.7), encoded by k141_107_52. Rhea 23660, 23661; KEGG R02288; MetaNetX MNXR100896.
- N-Formimidoyl-L-glutamate + 5,6,7,8-Tetrahydrofolate → 5-Formiminotetrahydrofolate + L-Glutamate in the cytosol. Formimidoyltransferase cyclodeaminase (EC 2.1.2.5, 4.3.1.4), encoded by k141_107_53. Rhea 15097, 15098; KEGG R02287; MetaNetX MNXR100281.
- H2O + L-Histidinol + 2 Nicotinamide adenine dinucleotide → 3 H+ + L-Histidine + 2 Nicotinamide adenine dinucleotide - reduced in the cytosol. Histidinol dehydrogenase (EC 1.1.1.23), encoded by k141_31_37. Rhea 20641, 20642; KEGG R01158; MetaNetX MNXR100587.
- L-Histidinol + Nicotinamide adenine dinucleotide ⇌ H+ + L-histidinal + Nicotinamide adenine dinucleotide - reduced in the cytosol. Histidinol dehydrogenase step (Histidinal forming), encoded by k141_31_37.
- H2O + L-histidinal + Nicotinamide adenine dinucleotide → 2 H+ + L-Histidine + Nicotinamide adenine dinucleotide - reduced in the cytosol. Histidinol dehydrogenase (histidine forming), encoded by k141_31_37.
- ATP + Alpha-D-Ribose 5-phosphate ⇌ AMP + H+ + 5-Phospho-alpha-D-ribose 1-diphosphate in the cytosol. Phosphoribosylpyrophosphate synthetase (EC 2.7.6.1), encoded by k141_10_19. MetaNetX MNXR103215.
- ATP + 5-Phospho-alpha-D-ribose 1-diphosphate → Diphosphate + 1-(5-Phosphoribosyl)-ATP in the cytosol. ATP phosphoribosyltransferase (EC 2.4.2.17), encoded by k141_31_38. Rhea 18473, 18474; KEGG R01071; MetaNetX MNXR96132.
- H2O + 1-(5-Phosphoribosyl)-ATP → H+ + Diphosphate + 1-(5-Phosphoribosyl)-AMP in the cytosol. Phosphoribosyl-ATP pyrophosphatase (EC 3.6.1.31), encoded by k141_114_192 or k141_28_32 or k141_31_37. Rhea 22828, 22829; KEGG R04035; MetaNetX MNXR103155.
- H2O + 1-(5-Phosphoribosyl)-AMP → 1-(5-Phosphoribosyl)-5-[(5-phosphoribosylamino)methylideneamino]imidazole-4-carboxamide in the cytosol. Phosphoribosyl-AMP cyclohydrolase (EC 3.5.4.19), encoded by k141_28_32 or k141_31_37. Rhea 20049, 20050; KEGG R04037; MetaNetX MNXR103154.
- 1-(5-Phosphoribosyl)-5-[(5-phosphoribosylamino)methylideneamino]imidazole-4-carboxamide ⇌ 5-[(5-phospho-1-deoxyribulos-1-ylamino)methylideneamino]-1-(5-phosphoribosyl)imidazole-4-carboxamide in the cytosol. 1-(5-phosphoribosyl)-5-[(5-phosphoribosylamino)methylideneamino)imidazole-4-carboxamide isomerase (EC 5.3.1.16), encoded by k141_28_30. Rhea 15469, 15470; KEGG R04640; MetaNetX MNXR103169.
- L-Glutamine + 5-[(5-phospho-1-deoxyribulos-1-ylamino)methylideneamino]-1-(5-phosphoribosyl)imidazole-4-carboxamide → 5-Amino-1-(5-Phospho-D-ribosyl)imidazole-4-carboxamide + D-erythro-1-(Imidazol-4-yl)glycerol 3-phosphate + L-Glutamate + H+ in the cytosol. Imidazole-glycerol-3-phosphate synthase (EC 2.4.2.-, 4.1.3.-), encoded by k141_28_29 or k141_28_31 or (k141_28_29 and k141_28_31). Rhea 24793, 24794; KEGG R04558; MetaNetX MNXR100811.
- D-erythro-1-(Imidazol-4-yl)glycerol 3-phosphate → H2O + 3-(Imidazol-4-yl)-2-oxopropyl phosphate in the cytosol. Imidazoleglycerol-phosphate dehydratase (EC 4.2.1.19), encoded by k141_31_35. Rhea 11040, 11041; KEGG R03457; MetaNetX MNXR100813.

Genes: k141_31_38, k141_107_53, k141_31_37, k141_107_50, k141_31_35, k141_63_76, k141_28_29, k141_31_36, k141_67_12, k141_28_31, k141_107_52, k141_28_32, k141_114_192, k141_28_30, k141_10_19, k141_107_54